# Cardiolipin Biosynthesis CL(8:0/13:0/i-16:0/21:0) (SMP0669242)

Organism: Rattus norvegicus
Category: Metabolite Pathway / Metabolic
Propagated by homology from SMP0227817

## Description
Cardiolipin (CL) is an important component of the inner mitochondrial membrane where it constitutes about 20% of the total lipid composition. It is essential for the optimal function of numerous enzymes that are involved in mitochondrial energy metabolism (Wikipedia). Cardiolipin biosynthesis occurs mainly in the mitochondria, but there also exists an alternative synthesis route for CDP-diacylglycerol that takes place in the endoplasmic reticulum. This second route may supplement this pathway. All membrane-localized enzymes are coloured dark green in the image. First, dihydroxyacetone phosphate (or glycerone phosphate) from glycolysis is used by the cytosolic enzyme glycerol-3-phosphate dehydrogenase [NAD(+)] to synthesize sn-glycerol 3-phosphate. Second, the mitochondrial outer membrane enzyme glycerol-3-phosphate acyltransferase esterifies an acyl-group to the sn-1 position of sn-glycerol 3-phosphate to form 1-acyl-sn-glycerol 3-phosphate (lysophosphatidic acid or LPA). Third, the enzyme 1-acyl-sn-glycerol-3-phosphate acyltransferase converts LPA into phosphatidic acid (PA or 1,2-diacyl-sn-glycerol 3-phosphate) by esterifying an acyl-group to the sn-2 position of the glycerol backbone. PA is then transferred to the inner mitochondrial membrane to continue cardiolipin synthesis. Fourth, magnesium-dependent phosphatidate cytidylyltransferase catalyzes the conversion of PA into CDP-diacylglycerol. Fifth, CDP-diacylglycerol--glycerol-3-phosphate 3-phosphatidyltransferase synthesizes phosphatidylglycerophosphate (PGP). Sixth, phosphatidylglycerophosphatase and protein-tyrosine phosphatase dephosphorylates PGP to form phosphatidylglycerol (PG). Last, cardiolipin synthase catalyzes the synthesis of cardiolipin by transferring a phosphatidyl group from a second CDP-diacylglycerol to PG. It requires a divalent metal cation cofactor.

## References
PMID 15057822, PMID 22673903, PMID 15489334, PMID 15632090